A KEGG organism pathway
Organism: Cereibacter sphaeroides ATCC 17029 (Prokaryotes > Bacteria > Alphaproteobacteria > Cereibacter)
The steps and any description are KEGG's general ones. This genome's genes are matched to them by orthology.

[Genes]
* Rsph17029_1894: type I secretion outer membrane protein, TolC family [K12340]
* Rsph17029_4071: secretion protein HlyD family protein [K11003]
* Rsph17029_4070: ABC transporter related [K11004]
* Rsph17029_0444: protein-export membrane protein SecD [K03072]
* Rsph17029_0445: protein translocase subunit secF [K03074]
* Rsph17029_0333: preprotein translocase, SecE subunit [K03073]
* Rsph17029_0347: protein translocase subunit secE/sec61 gamma [K03073]
* Rsph17029_2011: preprotein translocase, SecG subunit [K03075]
* Rsph17029_0381: protein translocase subunit secY/sec61 alpha [K03076]
* Rsph17029_0443: protein translocase subunit yajC [K03210]
* Rsph17029_2725: protein translocase subunit yidC [K03217]
* Rsph17029_2831: protein translocase subunit secA [K03070; EC 7.4.2.8]
* Rsph17029_0492: signal recognition particle-docking protein FtsY [K03110]
* Rsph17029_2898: protein translocase subunit secB [K03071]
* Rsph17029_2714: signal recognition particle subunit FFH/SRP54 (srp54) [K03106; EC 3.6.5.4]
* Rsph17029_1199: twin-arginine translocation protein, TatA/E family subunit [K03116]
* Rsph17029_3830: sec-independent translocation protein mttA/Hcf106 [K03116]
* Rsph17029_1200: twin-arginine translocation protein, TatB subunit [K03117]
* Rsph17029_1201: Sec-independent protein translocase, TatC subunit [K03118]
* Rsph17029_3133: Rhs element Vgr protein [K11904]
* Rsph17029_3123: protein of unknown function DUF796 [K11903]
* Rsph17029_3128: conserved hypothetical protein [K11906]
* Rsph17029_3131: ImcF domain protein [K11891]
* Rsph17029_3130: OmpA/MotB domain protein [K11892]
* Rsph17029_3118: ATPase AAA-2 domain protein [K11907]
* Rsph17029_3873: PpkA-related protein [K11912; EC 2.7.11.1]

[Compounds on the reference map, across all species]
ATP

Name of this pathway: Bacterial secretion system - Cereibacter sphaeroides ATCC 17029
KEGG pathway rsh03070
Class: Environmental Information Processing > Membrane transport

Gram-negative bacteria secrete a wide range of proteins whose functions include biogenesis of organelles, such as pilli and flagella, nutrient acquisition, virulence, and efflux of drugs and other toxins. Six distinct secretion systems have been shown to mediate protein export through the inner and outer membranes of Gram-negative bacteria. These pathways are highly conserved throughout the Gram-negative bacterial species. In Gram-positive bacteria, secreted proteins are commonly translocated across the single membrane by the Sec pathway or the two-arginine (Tat) pathway.
